Rectum.out.p_ctg.gfa.seq.fa.len.circular.fa.192 (ParkinsonLab/ChickenGIT_modeling): aromatic biogenic amine degradation (bacteria)
Organism: an organism or community that the file does not name
24 reactions and 2 genes.

reaction | equation | compartment | EC | gene rule | PMID
rxn00196_c0: 2,5-dioxopentanoate:NADP+ 5-oxidoreductase | H2O + NADP + 2,5-Dioxopentanoate ⇌ 2 H+ + NADPH + 2-Oxoglutarate | cytosol | 1.2.1.26 | Rectum_out_p_ctg_gfa_seq_fa_len_circular_154177_155604 | -
rxn00506_c0: Acetaldehyde:NAD+ oxidoreductase | H2O + NAD + Acetaldehyde → 2 H+ + NADH + Acetate | cytosol | 1.2.1.3, 1.1.1.70 | Rectum_out_p_ctg_gfa_seq_fa_len_circular_154168_155586 | -
rxn00653_c0: 3-aminopropanal:NAD+ oxidoreductase | 2 H+ + NADH + beta-Alanine ⇌ H2O + NAD + 3-Aminopropanal | cytosol | 1.2.1.3, 1.1.1.70 | Rectum_out_p_ctg_gfa_seq_fa_len_circular_154168_155586 | -
rxn01286_c0: D-Glyceraldehyde:NAD+ oxidoreductase | H2O + NAD + D-Glyceraldehyde → 2 H+ + NADH + Glycerate | cytosol | 1.2.1.3, 1.1.1.70 | Rectum_out_p_ctg_gfa_seq_fa_len_circular_154168_155586 | -
rxn01459_c0: 4-Aminobutyraldehyde:NAD+ oxidoreductase | H2O + NADP + 4-Aminobutanal → 2 H+ + NADPH + GABA | cytosol | 1.2.1.3, 1.1.1.70 | Rectum_out_p_ctg_gfa_seq_fa_len_circular_154168_155586 | -
rxn01851_c0: 4-aminobutanal:NAD+ 1-oxidoreductase | H2O + NAD + 4-Aminobutanal → 2 H+ + NADH + GABA | cytosol | 1.2.1.3, 1.1.1.70 | Rectum_out_p_ctg_gfa_seq_fa_len_circular_154168_155586 | -
rxn01937_c0: Indole-3-acetaldehyde:NAD+ oxidoreductase | H2O + NAD + Indoleacetaldehyde ⇌ 2 H+ + NADH + Indoleacetate | cytosol | 1.2.1.3, 1.1.1.70 | Rectum_out_p_ctg_gfa_seq_fa_len_circular_154168_155586 | -
rxn01943_c0: 4-Hydroxyphenylacetaldehyde:NAD+ oxidoreductase | H2O + NAD + 4-Hydroxyphenylacetaldehyde ⇌ 2 H+ + NADH + 4-Hydroxyphenylacetate | cytosol | 1.2.1.29 | Rectum_out_p_ctg_gfa_seq_fa_len_circular_154177_155604 | -
rxn02106_c0: 2-Propyn-1-al:NAD+ oxidoreductase | H2O + NAD + 2-Propyn-1-al ⇌ 2 H+ + NADH + Propynoate | cytosol | 1.2.1.3, 1.1.1.70 | Rectum_out_p_ctg_gfa_seq_fa_len_circular_154168_155586 | -
rxn02122_c0: D-Glucuronolactone:NAD+ oxidoreductase | 2 H2O + NAD + Glucurone → 3 H+ + NADH + D-Glucarate | cytosol | 1.2.1.3, 1.1.1.70 | Rectum_out_p_ctg_gfa_seq_fa_len_circular_154168_155586 | -
rxn02350_c0: 4-Trimethylammoniobutanal:NAD+ 1-oxidoreductase | H2O + NAD + 4-Trimethylammoniobutanal ⇌ 2 H+ + NADH + gamma-butyrobetaine | cytosol | 1.2.1.3, 1.1.1.70 | Rectum_out_p_ctg_gfa_seq_fa_len_circular_154168_155586 | -
rxn02364_c0: 3,4-Dihydroxyphenylacetaldehyde:NAD+ oxidoreductase | H2O + NAD + Protocatechuatealdehyde ⇌ 2 H+ + NADH + Homoprotocatechuate | cytosol | 1.2.1.3, 1.1.1.70 | Rectum_out_p_ctg_gfa_seq_fa_len_circular_154168_155586 | -
rxn02729_c0: (S)-Methylmalonate semialdehyde:NAD+ oxidoreductase | H2O + NAD + 3-Oxo-2-methylpropanoate ⇌ 2 H+ + NADH + Methylmalonate | cytosol | 1.2.1.3, 1.1.1.70 | Rectum_out_p_ctg_gfa_seq_fa_len_circular_154168_155586 | -
rxn02853_c0: Imidazole acetaldehyde:NAD+ oxidoreductase | H2O + NAD + Imidazole acetaldehyde ⇌ 2 H+ + NADH + 4-Imidazoleacetate | cytosol | 1.2.1.3, 1.1.1.70 | Rectum_out_p_ctg_gfa_seq_fa_len_circular_154168_155586 | -
rxn03106_c0: 3alpha,7alpha-Dihydroxy-5beta-cholestan-26-al:NAD+ oxidoreductase | H2O + NAD + 3alpha,7alpha-Dihydroxy-5beta-cholestan-26-al ⇌ 2 H+ + NADH + 3alpha,7alpha-Dihydroxy-5beta-cholestanate | cytosol | 1.2.1.3, 1.1.1.70 | Rectum_out_p_ctg_gfa_seq_fa_len_circular_154168_155586 | -
rxn03335_c0: 3,4-Dihydroxymandelaldehyde:NAD+ oxidoreductase | H2O + NAD + 3,4-Dihydroxymandelaldehyde ⇌ 2 H+ + NADH + Dihydroxymandelic acid | cytosol | 1.2.1.3, 1.1.1.70 | Rectum_out_p_ctg_gfa_seq_fa_len_circular_154168_155586 | -
rxn03343_c0: 3-Methoxy-4-hydroxyphenylglycolaldehyde:NAD+ oxidoreductase | H2O + NAD + 3-Methoxy-4-hydroxyphenylglycolaldehyde ⇌ 2 H+ + NADH + Vanillylmandelic acid | cytosol | 1.2.1.3, 1.1.1.70 | Rectum_out_p_ctg_gfa_seq_fa_len_circular_154168_155586 | -
rxn03354_c0: 5-Hydroxyindoleacetaldehyde:NAD+ oxidoreductase | H2O + NAD + 5-Hydroxyindoleacetaldehyde ⇌ 2 H+ + NADH + 5-Hydroxyindoleacetate | cytosol | 1.2.1.3, 1.1.1.70 | Rectum_out_p_ctg_gfa_seq_fa_len_circular_154168_155586 | -
rxn03423_c0: N4-Acetylaminobutanal:NAD+ oxidoreductase | H2O + NAD + N4-Acetylaminobutanal ⇌ 2 H+ + NADH + 4-Acetamidobutanoate | cytosol | 1.2.1.3, 1.1.1.70 | Rectum_out_p_ctg_gfa_seq_fa_len_circular_154168_155586 | -
rxn03598_c0: Chloroacetaldehyde:NAD+ oxidoreductase | H2O + NAD + 2-Chloroethanal ⇌ 2 H+ + NADH + Chloroacetic acid | cytosol | 1.2.1.3, 1.1.1.70 | Rectum_out_p_ctg_gfa_seq_fa_len_circular_154168_155586 | -
rxn04234_c0: Aldehyde:NAD+ oxidoreductase | H2O + NAD + Perillaldehyde ⇌ 2 H+ + NADH + Perillic acid | cytosol | 1.2.1.3, 1.1.1.70 | Rectum_out_p_ctg_gfa_seq_fa_len_circular_154168_155586 | -
rxn09975_c0: 1-octanal dehydrogenase (NAD+) | H2O + NAD + octanal ⇌ 2 H+ + NADH + octanoate | cytosol | 1.2.1.3, 1.1.1.70 | Rectum_out_p_ctg_gfa_seq_fa_len_circular_154168_155586 | -
rxn19124_c0: fatty aldehyde dehydrogenase | H2O + NAD + 1-Octanal ⇌ 2 H+ + NADH + octanoate | cytosol | 1.2.1.3, 1.1.1.70 | Rectum_out_p_ctg_gfa_seq_fa_len_circular_154168_155586 | -
rxn33160_c0: 3-Butyn-1-al:NAD+ oxidoreductase | H2O + NAD + 3-Butyn-1-al ⇌ 2 H+ + NADH + 3-Butynoate | cytosol | 1.2.1.3, 1.1.1.70 | Rectum_out_p_ctg_gfa_seq_fa_len_circular_154168_155586 | -

Genes: Rectum_out_p_ctg_gfa_seq_fa_len_circular_154177_155604, Rectum_out_p_ctg_gfa_seq_fa_len_circular_154168_155586